ARGSYN-SUCC-PWY in an organism or community that the file does not name
Subsystem of filtered-Reactions.tbl (DriesClose/Validation-PaRMMoSaHN), a genome-scale metabolic model of an organism or community that the file does not name. It holds 5 reactions and 5 genes.

reaction | equation | compartment | EC | gene rule | PMID
rxn00414_c0: hydrogen-carbonate:L-glutamine amido-ligase (ADP-forming, carbamate-phosphorylating) | H2O + 2 ATP + L-Glutamine + H2CO3 → Phosphate + 2 H+ + 2 ADP + L-Glutamate + Carbamoylphosphate | cytosol | 6.3.5.5, 2.7.2.9 | MAHDIM_07725 and MAHDIM_09030 | -
rxn02944_c0: N2-succinyl-L-ornithine:2-oxoglutarate 5-aminotransferase | 2-Oxoglutarate + N2-Succinyl-L-ornithine ⇌ L-Glutamate + N-Succinyl-L-glutamate 5-semialdehyde | cytosol | 2.6.1.81 | MAHDIM_04745 | -
rxn01434_c0: L-Citrulline:L-aspartate ligase (AMP-forming) | ATP + Citrulline + L-Aspartate → PPi + 2 H+ + AMP + L-Argininosuccinate | cytosol | 6.3.4.5 | MAHDIM_00955 | -
rxn00802_c0: 2-(Nomega-L-arginino)succinate arginine-lyase (fumarate-forming) | L-Argininosuccinate ⇌ L-Arginine + Fumarate | cytosol | 4.3.2.1 | MAHDIM_00960 | -
rxn07456_c0: rxn07456 | 2 ATP + H2CO3 + NH3 → Phosphate + 2 H+ + 2 ADP + Carbamoylphosphate | cytosol | 6.3.5.5, 2.7.2.9 | MAHDIM_07725 and MAHDIM_09030 | -

Genes: MAHDIM_07725, MAHDIM_09030, MAHDIM_00960, MAHDIM_00955, MAHDIM_04745